One subsystem of KBase model GCF_000195335.1, a genome-scale metabolic model of Marinithermus hydrothermalis DSM 14884: 3 reactions and 3 genes.
The model file names no subsystems; reactions are grouped by the subsystem or pathway that their identifiers have in BiGG, VMH, KEGG or MetaCyc, so a group may be only a fragment of its pathway.

reaction | equation | compartment | EC | gene rule | PMID
UDP-N-acetylmuramate:L-alanine ligase (ADP-forming) | ATP + L-Alanine + UDP-MurNAc → ADP + Phosphate + H+ + UDP-N-acetylmuramoyl-L-alanine | cytosol | 6.3.2.8 | MARKY_RS07295 | -
UDP-N-acetylmuramoyl-L-alanine:D-glutamate ligase(ADP-forming) | ATP + D-Glutamate + UDP-N-acetylmuramoyl-L-alanine → ADP + Phosphate + H+ + UDP-N-acetylmuramoyl-L-alanyl-D-glutamate | cytosol | 6.3.2.9 | MARKY_RS07280 | -
glutamate racemase | L-Glutamate ⇌ D-Glutamate | cytosol | 5.1.1.3 | MARKY_RS01940 | -

Subsystem: D-Glutamine and D-glutamate metabolism